Lactobacillus rhamnosus GG ATCC 53103 (Tjmoutinho/Lactobacillus): Alanine, aspartate and glutamate metabolism
Organism: Lacticaseibacillus rhamnosus GG
12 reactions and 13 genes.
The model file names no subsystems; reactions are grouped by the subsystem or pathway that their identifiers have in BiGG, VMH, KEGG or MetaCyc, so a group may be only a fragment of its pathway.

reaction | equation | compartment | EC | gene rule | PMID
rxn00509_c: Succinate-semialdehyde:NADP+ oxidoreductase | H2O + NADP + 4-Oxobutanoate => NADPH + Succinate + 2 H+ | cytosol | 1.2.1.16, 1.2.1.79 | 568703_._30_._peg_._2298 | -
rxn00345_c: N-Acetyl-L-aspartate amidohydrolase | H2O + N-Acetyl-L-aspartate <=> Acetate + L-Aspartate | cytosol | 3.5.1.15 | 568703_._30_._peg_._2781 | -
rxn00260_c: L-Aspartate:2-oxoglutarate aminotransferase | 2-Oxoglutarate + L-Aspartate <=> L-Glutamate + Oxaloacetate | cytosol | 2.6.1.1 | 568703_._30_._peg_._1490 or 568703_._30_._peg_._353 | -
rxn00187_c: L-Glutamate:ammonia ligase (ADP-forming) | ATP + NH3 + L-Glutamate => ADP + Phosphate + L-Glutamine + H+ | cytosol | 6.3.1.2 | 568703_._30_._peg_._1699 | -
rxn00085_c: L-Glutamate:NADP+ oxidoreductase (transaminating) | NADP + 2 L-Glutamate <=> NADPH + 2-Oxoglutarate + L-Glutamine + H+ | cytosol | 1.4.1.13 | 568703_._30_._peg_._2538 and 568703_._30_._peg_._2539 | -
rxn00184_c: L-Glutamate:NADP+ oxidoreductase (deaminating) | H2O + NADP + L-Glutamate <=> NADPH + NH3 + 2-Oxoglutarate + H+ | cytosol | 1.4.1.3, 1.4.1.4 | 568703_._30_._peg_._616 | -
rxn01434_c: L-Citrulline:L-aspartate ligase (AMP-forming) | ATP + L-Aspartate + Citrulline <=> PPi + AMP + 2 H+ + L-Argininosuccinate | cytosol | 6.3.4.5 | 568703_._30_._peg_._2835 | -
rxn00802_c: 2-(Nomega-L-arginino)succinate arginine-lyase (fumarate-forming) | L-Argininosuccinate <=> L-Arginine + Fumarate | cytosol | 4.3.2.1 | 568703_._30_._peg_._2836 | -
rxn00347_c: L-Aspartate ammonia-lyase | L-Aspartate <=> NH3 + Fumarate | cytosol | 3.5.1.38, 4.3.1.1 | 568703_._30_._peg_._2890 | -
rxn00508_c: Succinate-semialdehyde:NAD+ oxidoreductase | H2O + NAD + 4-Oxobutanoate => NADH + Succinate + 2 H+ | cytosol | 1.2.1.16, 1.2.1.24 | 568703_._30_._peg_._2298 | -
rxn00113_c: Carbon-dioxide:ammonia ligase (ADP-forming,carbamate-phosphorylating) | H2O + 2 ATP + CO2 + NH3 <=> 2 ADP + Phosphate + 3 H+ + Carbamoylphosphate | cytosol | 6.3.4.16, 6.3.4.16- | 568703_._30_._peg_._2555 | -
rxn00342_c: L-Asparagine amidohydrolase | H2O + L-Asparagine => NH3 + L-Aspartate | cytosol | 3.5.1.1, 3.5.1.38 | 568703_._30_._peg_._2268 | -

Genes: 568703_._30_._peg_._2298, 568703_._30_._peg_._2836, 568703_._30_._peg_._2781, 568703_._30_._peg_._1699, 568703_._30_._peg_._2555, 568703_._30_._peg_._616, 568703_._30_._peg_._1490, 568703_._30_._peg_._353, 568703_._30_._peg_._2835, 568703_._30_._peg_._2538, 568703_._30_._peg_._2539, 568703_._30_._peg_._2268, 568703_._30_._peg_._2890